One subsystem of AGORA2 Ureaplasma urealyticum serovar 12 str ATCC 33696, a genome-scale metabolic model of Ureaplasma urealyticum serovar 12 str ATCC 33696, version 2.01: 6 reactions.

1. Cobinamide adenyltransferase, EC 2.5.1.17
   ATP + Cobinamide + H+ <=> Adenosyl cobinamide + triphosphate(5-)  (cytosol)

2. Adenosyl cobinamide kinase, EC 2.7.1.156
   Adenosyl cobinamide + ATP => Adenosyl cobinamide phosphate + ADP + H+  (cytosol)

3. Adenosyl cobinamide phosphate guanyltransferase, EC 2.7.1.156
   Adenosyl cobinamide phosphate + GTP + H+ => Adenosine-GDP-cobinamide + Diphosphate  (cytosol)

4. Adenosylcobalamin 5-phosphate synthase, EC 3.1.3.73
   Adenosine-GDP-cobinamide + N1-(alpha-D-ribosyl)-5,6-dimethylbenzimidazole => Adenosylcobalamin + GMP + H+  (cytosol)

5. Oxygen Independent coproporphyrinogen-III oxidase, EC 1.3.99.22
   2 S-Adenosyl-L-methionine + Coproporphyrinogen III => 2 CO2 + 2 5-Deoxyadenosine + 2 L-methionine + Protoporphyrinogen IX  (cytosol)

6. alpha-ribazole 5-phosphate phosphatase, EC 3.1.3.-
   N1-(5-Phospho-alpha-D-ribosyl)-5,6-dimethylbenzimidazole + H2O => phosphate + N1-(alpha-D-ribosyl)-5,6-dimethylbenzimidazole  (cytosol)

Subsystem: Vitamin B12 metabolism